ec042 (PaulineGHG/aucomana): glycogen degradation II
Organism: an organism or community that the file does not name
5 reactions and 11 genes.

1. Glucokinase (GLUCOKIN-RXN)
   D-glucopyranose + ATP => ADP + H+ + D-glucopyranose 6-phosphate  (cytosol)
   Genes: (EC042_1189) or (EC042_3506) or (EC042_1256) or (EC042_1742) or (EC042_2607) or (EC042_1255) or (EC042_0704)

2. phosphoglucomutase (PHOSPHOGLUCMUT-RXN)
   α-D-glucopyranose 1-phosphate <=> D-glucopyranose 6-phosphate  (cytosol)
   Genes: EC042_0716

3. maltodextrin phosphorylase (GLYCOPHOSPHORYL-RXN)
   a glycogen + phosphate => an α-limit dextrin + α-D-glucopyranose 1-phosphate  (cytosol)
   Genes: (EC042_3678) or (EC042_3695)

4. 4-alpha-glucanotransferase (RXN-19947)
   an α-limit dextrin => a debranched α-limit dextrin  (cytosol)
   Genes: EC042_3677

5. maltodextrin phosphorylase (RXN-9025)
   a debranched α-limit dextrin + phosphate => α-D-glucopyranose 1-phosphate  (cytosol)
   Genes: (EC042_3678) or (EC042_3695)